A KEGG organism pathway
Organism: Chlamydia trachomatis L2b/UCH-2 (Prokaryotes > Bacteria > Chlamydiota > Chlamydia)
The steps and any description are KEGG's general ones. This genome's genes are matched to them by orthology.

## Reaction sequence 1
1. 2-Oxoglutarate + Enzyme N6-(lipoyl)lysine => [Dihydrolipoyllysine-residue succinyltransferase] S-succinyldihydrolipoyllysine. 2-Oxoglutarate + Thiamin diphosphate <=> 3-Carboxy-1-hydroxypropyl-ThPP + CO2 (R00621, EC 1.2.4.2). Catalysed by 2-oxoglutarate dehydrogenase E1 component: L2BUCH2_00056. Then: 3-Carboxy-1-hydroxypropyl-ThPP + Enzyme N6-(lipoyl)lysine <=> [Dihydrolipoyllysine-residue succinyltransferase] S-succinyldihydrolipoyllysine + Thiamin diphosphate (R03316, EC 1.2.4.2). Catalysed by 2-oxoglutarate dehydrogenase E1 component: L2BUCH2_00056. Alternatively: 2-Oxoglutarate + Enzyme N6-(lipoyl)lysine <=> [Dihydrolipoyllysine-residue succinyltransferase] S-succinyldihydrolipoyllysine + CO2 (R01700, EC 1.2.4.2). Catalysed by 2-oxoglutarate dehydrogenase E1 component: L2BUCH2_00056.
2. [Dihydrolipoyllysine-residue succinyltransferase] S-succinyldihydrolipoyllysine <=> Succinyl-CoA + Enzyme N6-(dihydrolipoyl)lysine. Succinyl-CoA + Enzyme N6-(dihydrolipoyl)lysine <=> CoA + [Dihydrolipoyllysine-residue succinyltransferase] S-succinyldihydrolipoyllysine (R02570, EC 2.3.1.61). Catalysed by 2-oxoglutarate dehydrogenase E2 component (dihydrolipoamide succinyltransferase): L2BUCH2_00057, L2BUCH2_00414.
3. Enzyme N6-(dihydrolipoyl)lysine <=> Enzyme N6-(lipoyl)lysine. Enzyme N6-(dihydrolipoyl)lysine + NAD+ <=> Enzyme N6-(lipoyl)lysine + NADH + H+ (R07618, EC 1.8.1.4). Catalysed by dihydrolipoyl dehydrogenase: L2BUCH2_00584.
4. Succinyl-CoA <=> Succinate. ATP + Succinate + CoA <=> ADP + Orthophosphate + Succinyl-CoA (R00405, EC 6.2.1.5). Catalysed by succinyl-CoA synthetase alpha subunit: L2BUCH2_00875; succinyl-CoA synthetase beta subunit: L2BUCH2_00874.
5. Succinate <=> Fumarate. Quinone + Succinate <=> Hydroquinone + Fumarate (R02164, EC 1.3.5.1). Catalysed by succinate dehydrogenase flavoprotein subunit: L2BUCH2_00619; succinate dehydrogenase iron-sulfur subunit: L2BUCH2_00618; succinate dehydrogenase cytochrome b subunit: L2BUCH2_00620.
6. Fumarate <=> (S)-Malate. (S)-Malate <=> Fumarate + H2O (R01082, EC 4.2.1.2). Catalysed by fumarate hydratase, class II: L2BUCH2_00912.
7. (S)-Malate <=> Oxaloacetate. (S)-Malate + NAD+ <=> Oxaloacetate + NADH + H+ (R00342, EC 1.1.1.37). Catalysed by malate dehydrogenase: L2BUCH2_00389.

## Reaction sequence 2
1. Pyruvate + Thiamin diphosphate => 2-(alpha-Hydroxyethyl)thiamine diphosphate. Pyruvate + Thiamin diphosphate <=> 2-(alpha-Hydroxyethyl)thiamine diphosphate + CO2 (R00014, EC 1.2.4.1). Catalysed by pyruvate dehydrogenase E1 component subunit alpha: L2BUCH2_00250; pyruvate dehydrogenase E1 component subunit beta: L2BUCH2_00251.
2. 2-(alpha-Hydroxyethyl)thiamine diphosphate + Enzyme N6-(lipoyl)lysine <=> [Dihydrolipoyllysine-residue acetyltransferase] S-acetyldihydrolipoyllysine + Thiamin diphosphate (R03270, EC 1.2.4.1). Catalysed by pyruvate dehydrogenase E1 component subunit alpha: L2BUCH2_00250; pyruvate dehydrogenase E1 component subunit beta: L2BUCH2_00251.
3. [Dihydrolipoyllysine-residue acetyltransferase] S-acetyldihydrolipoyllysine <=> Acetyl-CoA + Enzyme N6-(dihydrolipoyl)lysine. Acetyl-CoA + Enzyme N6-(dihydrolipoyl)lysine <=> CoA + [Dihydrolipoyllysine-residue acetyltransferase] S-acetyldihydrolipoyllysine (R02569, EC 2.3.1.12). Catalysed by pyruvate dehydrogenase E2 component (dihydrolipoyllysine-residue acetyltransferase): L2BUCH2_00252.
  Alternative to steps 1-3: Pyruvate => Acetyl-CoA. Pyruvate + CoA + NAD+ <=> Acetyl-CoA + CO2 + NADH + H+ (R00209, EC 1.2.1.104). Catalysed by pyruvate dehydrogenase E1 component subunit alpha: L2BUCH2_00250; pyruvate dehydrogenase E1 component subunit beta: L2BUCH2_00251; dihydrolipoyl dehydrogenase: L2BUCH2_00584; pyruvate dehydrogenase E2 component (dihydrolipoyllysine-residue acetyltransferase): L2BUCH2_00252.
4. Enzyme N6-(dihydrolipoyl)lysine <=> Enzyme N6-(lipoyl)lysine. Reaction R07618 (L2BUCH2_00584), as in step 3 of reaction sequence 1.

## Further reactions
  Oxaloacetate => Phosphoenolpyruvate. GTP + Oxaloacetate <=> GDP + Phosphoenolpyruvate + CO2 (R00431, EC 4.1.1.32). Catalysed by phosphoenolpyruvate carboxykinase (GTP): L2BUCH2_00750.
  Oxaloacetate => Phosphoenolpyruvate. ITP + Oxaloacetate <=> IDP + Phosphoenolpyruvate + CO2 (R00726, EC 4.1.1.32). Catalysed by phosphoenolpyruvate carboxykinase (GTP): L2BUCH2_00750.

This pathway is Citrate cycle (TCA cycle) - Chlamydia trachomatis L2b/UCH-2.
KEGG pathway ctru00020
Class: Metabolism > Carbohydrate metabolism

## Modules complete in this genome
  Citrate cycle, second carbon oxidation, 2-oxoglutarate => oxaloacetate (M00011)
  Pyruvate oxidation, pyruvate => acetyl-CoA (M00307)
